SRR9221997.asm1 (Gibbons-Lab/2021_microbiome_course_data): Glycerophospholipid metabolism
Organism: an organism or community that the file does not name
89 reactions and 13 genes.
The model file names no subsystems; reactions are grouped by the subsystem or pathway that their identifiers have in BiGG, VMH, KEGG or MetaCyc, so a group may be only a fragment of its pathway.

1. 2-acyl-glycerophospho-ethanolamine acyltransferase (n-C18:0), EC 2.3.1.40
   2-Acyl-sn-glycero-3-phosphoethanolamine (n-C18:0) + ATP + Octadecanoate (n-C18:0) => AMP + Phosphatidylethanolamine (dioctadecanoyl, n-C18:0) + Diphosphate  (cytosol)

2. 2-acyl-glycerophospho-ethanolamine acyltransferase (n-C18:1)
   2-Acyl-sn-glycero-3-phosphoethanolamine (n-C18:1) + ATP + Octadecenoate (n-C18:1) => AMP + Phosphatidylethanolamine (dioctadec-11-enoyl, n-C18:1) + Diphosphate  (cytosol)

3. Acyl-(acyl carrier protein):phosphate acyltransferase (C12:0)
   Dodecanoyl-ACP (n-C12:0ACP) + H+ + Phosphate => Acyl carrier protein + Dodecanoly-phosphate (n-C12:0)  (cytosol)
   Genes: k141_46_18 and k141_46_19

4. Acyl-phosphate:glycerol-3-phosphate acyltransferase (C12:0)
   Dodecanoly-phosphate (n-C12:0) + Glycerol 3-phosphate => 1-dodecanoyl-sn-glycerol 3-phosphate + H+ + Phosphate  (cytosol)
   Genes: k141_183_68

5. 1-tetradecanoyl-sn-glycerol 3-phosphate O-acyltransferase (n-C12:0), EC 2.3.1.51
   1-dodecanoyl-sn-glycerol 3-phosphate + Dodecanoyl-ACP (n-C12:0ACP) => Acyl carrier protein + 1,2-didodecanoyl-sn-glycerol 3-phosphate  (cytosol)

6. CDP-diacylglycerol synthetase (n-C12:0), EC 2.7.7.41
   CTP + H+ + 1,2-didodecanoyl-sn-glycerol 3-phosphate => CDP-1,2-didodecanoylglycerol + Diphosphate  (cytosol)
   Genes: k141_116_26

7. Phosphatidylglycerol synthase (n-C12:0), EC 2.7.8.5
   CDP-1,2-didodecanoylglycerol + Glycerol 3-phosphate => CMP + H+ + Phosphatidylglycerophosphate (didodecanoyl, n-C12:0)  (cytosol)
   Genes: k141_42_52

8. Phosphatidylglycerol phosphate phosphatase (n-C14:0), EC 3.1.3.27
   H2O + Phosphatidylglycerophosphate (didodecanoyl, n-C12:0) => Phosphatidylglycerol (didodecanoyl, n-C12:0) + Phosphate  (cytosol)

9. Acylphosphatase (C12:0)
   Dodecanoly-phosphate (n-C12:0) + H2O => Dodecanoate (n-C12:0) + 2 H+ + Phosphate  (cytosol)
   Genes: k141_47_47

10. 2-acyl-glycerophospho-ethanolamine acyltransferase (n-C12:0)
   2-Acyl-sn-glycero-3-phosphoethanolamine (n-C12:0) + ATP + Dodecanoate (n-C12:0) => AMP + Phosphatidylethanolamine (didodecanoyl, n-C12:0) + Diphosphate  (cytosol)

11. Acyl-(acyl carrier protein):phosphate acyltransferase (C14:1)
   H+ + Phosphate + Cis-tetradec-7-enoyl-[acyl-carrier protein] (n-C14:1) => Acyl carrier protein + Tetradecanoyl-phosphate (n-C14:1)  (cytosol)
   Genes: k141_46_18 and k141_46_19

12. Acylphosphatase (C14:1)
   H2O + Tetradecanoyl-phosphate (n-C14:1) => 2 H+ + Phosphate + Tetradecenoate (n-C14:1)  (cytosol)
   Genes: k141_47_47

13. 2-acyl-glycerophospho-ethanolamine acyltransferase (n-C14:1)
   2-Acyl-sn-glycero-3-phosphoethanolamine (n-C14:1) + ATP + Tetradecenoate (n-C14:1) => AMP + Phosphatidylethanolamine (ditetradec-7-enoyl, n-C14:1) + Diphosphate  (cytosol)

14. Acyl-(acyl carrier protein):phosphate acyltransferase (C16:1)
   H+ + Cis-hexadec-9-enoyl-[acyl-carrier protein] (n-C16:1) + Phosphate => Acyl carrier protein + Hexadecanoyl-phosphate (n-C16:1)  (cytosol)
   Genes: k141_46_18 and k141_46_19

15. Acyl-phosphate:glycerol-3-phosphate acyltransferase (C16:1)
   Glycerol 3-phosphate + Hexadecanoyl-phosphate (n-C16:1) => 1-hexadec-9-enoyl-sn-glycerol 3-phosphate + H+ + Phosphate  (cytosol)
   Genes: k141_183_68

16. 1-hexadec-7-enoyl-sn-glycerol 3-phosphate O-acyltransferase (n-C16:1), EC 2.3.1.51
   1-hexadec-9-enoyl-sn-glycerol 3-phosphate + Cis-hexadec-9-enoyl-[acyl-carrier protein] (n-C16:1) => Acyl carrier protein + 1,2-dihexadec-9-enoyl-sn-glycerol 3-phosphate  (cytosol)

17. CDP-diacylglycerol synthetase (n-C16:1), EC 2.7.7.41
   CTP + H+ + 1,2-dihexadec-9-enoyl-sn-glycerol 3-phosphate => CDP-1,2-dihexadec-9-enoylglycerol + Diphosphate  (cytosol)
   Genes: k141_116_26

18. Phosphatidylglycerol synthase (n-C16:1), EC 2.7.8.5
   CDP-1,2-dihexadec-9-enoylglycerol + Glycerol 3-phosphate => CMP + H+ + Phosphatidylglycerophosphate (dihexadec-9-enoyl, n-C16:1)  (cytosol)
   Genes: k141_42_52

19. Phosphatidylglycerol phosphate phosphatase (n-C16:1), EC 3.1.3.27
   H2O + Phosphatidylglycerophosphate (dihexadec-9-enoyl, n-C16:1) => Phosphatidylglycerol (dihexadec-9-enoyl, n-C16:1) + Phosphate  (cytosol)

20. Acylphosphatase (C16:1)
   H2O + Hexadecanoyl-phosphate (n-C16:1) => 2 H+ + Hexadecenoate (n-C16:1) + Phosphate  (cytosol)
   Genes: k141_47_47

21. 2-acyl-glycerophospho-ethanolamine acyltransferase (n-C16:1)
   2-Acyl-sn-glycero-3-phosphoethanolamine (n-C16:1) + ATP + Hexadecenoate (n-C16:1) => AMP + Phosphatidylethanolamine (dihexadec-9enoyl, n-C16:1) + Diphosphate  (cytosol)

22. Cardiolipin synthase (n-C16:0)
   2 Phosphatidylglycerol (dihexadecanoyl, n-C16:0) <=> Cardiolipin (tetrahexadecanoyl, n-C16:0) + Glycerol  (cytosol)
   Genes: k141_101_51 or k141_46_113

23. CLS
   CDP-1,2-dihexadecanoylglycerol + Phosphatidylglycerol (dihexadecanoyl, n-C16:0) <=> Cardiolipin (tetrahexadecanoyl, n-C16:0) + CMP + H+  (cytosol)

24. Diacylglycerol kinase (n-C14:0)
   1,2-Diacyl-sn-glycerol (ditetradecanoyl, n-C14:0) + ATP => ADP + H+ + 1,2-ditetradecanoyl-sn-glycerol 3-phosphate  (cytosol)
   Genes: k141_116_75 or k141_161_51

25. CDP-diacylglycerol synthetase (n-C14:0), EC 2.7.7.41
   CTP + H+ + 1,2-ditetradecanoyl-sn-glycerol 3-phosphate => CDP-1,2-ditetradecanoylglycerol + Diphosphate  (cytosol)
   Genes: k141_116_26

26. Phosphatidylglycerol synthase (n-C14:0)
   CDP-1,2-ditetradecanoylglycerol + Glycerol 3-phosphate => CMP + H+ + Phosphatidylglycerophosphate (ditetradecanoyl, n-C14:0)  (cytosol)
   Genes: k141_42_52

27. Phosphatidylglycerol phosphate phosphatase (n-C14:0)
   H2O + Phosphatidylglycerophosphate (ditetradecanoyl, n-C14:0) => Phosphatidylglycerol (ditetradecanoyl, n-C14:0) + Phosphate  (cytosol)

28. Diacylglycerol kinase (n-C14:1)
   1,2-Diacyl-sn-glycerol (ditetradec-7-enoyl, n-C14:1) + ATP => ADP + H+ + 1,2-ditetradec-7-enoyl-sn-glycerol 3-phosphate  (cytosol)
   Genes: k141_116_75 or k141_161_51

29. CDP-diacylglycerol synthetase (n-C14:1), EC 2.7.7.41
   CTP + H+ + 1,2-ditetradec-7-enoyl-sn-glycerol 3-phosphate => CDP-1,2-ditetradec-7-enoylglycerol + Diphosphate  (cytosol)
   Genes: k141_116_26

30. Phosphatidylglycerol synthase (n-C14:1)
   CDP-1,2-ditetradec-7-enoylglycerol + Glycerol 3-phosphate => CMP + H+ + Phosphatidylglycerophosphate (ditetradec-7-enoyl, n-C14:1)  (cytosol)
   Genes: k141_42_52

31. Phosphatidylglycerol phosphate phosphatase (n-C14:1)
   H2O + Phosphatidylglycerophosphate (ditetradec-7-enoyl, n-C14:1) => Phosphatidylglycerol (ditetradec-7-enoyl, n-C14:1) + Phosphate  (cytosol)

32. Diacylglycerol kinase (n-C16:0), EC 2.7.1.107
   1,2-Diacyl-sn-glycerol (dihexadecanoyl, n-C16:0) + ATP => ADP + H+ + 1,2-dihexadecanoyl-sn-glycerol 3-phosphate  (cytosol)
   Genes: k141_116_75 or k141_161_51

33. CDP-diacylglycerol synthetase (n-C16:0), EC 2.7.7.41
   CTP + H+ + 1,2-dihexadecanoyl-sn-glycerol 3-phosphate => CDP-1,2-dihexadecanoylglycerol + Diphosphate  (cytosol)
   Genes: k141_116_26

34. Phosphatidylglycerol synthase (n-C16:0), EC 2.7.8.5
   CDP-1,2-dihexadecanoylglycerol + Glycerol 3-phosphate => CMP + H+ + Phosphatidylglycerophosphate (dihexadecanoyl, n-C16:0)  (cytosol)
   Genes: k141_42_52

35. Diacylglycerol kinase (n-C18:0)
   1,2-Diacyl-sn-glycerol (dioctadecanoyl, n-C18:0) + ATP => ADP + H+ + 1,2-dioctadecanoyl-sn-glycerol 3-phosphate  (cytosol)
   Genes: k141_116_75 or k141_161_51

36. CDP-diacylglycerol synthetase (n-C18:0), EC 2.7.7.41
   CTP + H+ + 1,2-dioctadecanoyl-sn-glycerol 3-phosphate => CDP-1,2-dioctadecanoylglycerol + Diphosphate  (cytosol)
   Genes: k141_116_26

37. Phosphatidylglycerol synthase (n-C18:0), EC 2.7.8.5
   CDP-1,2-dioctadecanoylglycerol + Glycerol 3-phosphate => CMP + H+ + Phosphatidylglycerophosphate (dioctadecanoyl, n-C18:0)  (cytosol)
   Genes: k141_42_52

38. Phosphatidylglycerol phosphate phosphatase (n-C18:0), EC 3.1.3.27
   H2O + Phosphatidylglycerophosphate (dioctadecanoyl, n-C18:0) => Phosphatidylglycerol (dioctadecanoyl, n-C18:0) + Phosphate  (cytosol)

39. Diacylglycerol kinase (n-C18:1)
   1,2-Diacyl-sn-glycerol (dioctadec-11-enoyl, n-C18:1) + ATP => ADP + H+ + 1,2-dioctadec-11-enoyl-sn-glycerol 3-phosphate  (cytosol)
   Genes: k141_116_75 or k141_161_51

40. CDP-diacylglycerol synthetase (n-C18:1), EC 2.7.7.41
   CTP + H+ + 1,2-dioctadec-11-enoyl-sn-glycerol 3-phosphate => CDP-1,2-dioctadec-11-enoylglycerol + Diphosphate  (cytosol)
   Genes: k141_116_26

41. Phosphatidylglycerol synthase (n-C18:1), EC 2.7.8.5
   CDP-1,2-dioctadec-11-enoylglycerol + Glycerol 3-phosphate => CMP + H+ + Phosphatidylglycerophosphate (dioctadec-11-enoyl, n-C18:1)  (cytosol)
   Genes: k141_42_52

42. Phosphatidylglycerol phosphate phosphatase (n-C18:1), EC 3.1.3.27
   H2O + Phosphatidylglycerophosphate (dioctadec-11-enoyl, n-C18:1) => Phosphatidylglycerol (dioctadec-11-enoyl, n-C18:1) + Phosphate  (cytosol)

43. Glycerol 3 phosphate dehydrogenase  NAD, EC 1.1.1.8, 1.1.1.94
   Dihydroxyacetone phosphate + H+ + Nicotinamide adenine dinucleotide - reduced <=> Glycerol 3-phosphate + Nicotinamide adenine dinucleotide  (cytosol)
   Genes: k141_166_82

44. Glycerol-3-phosphate acyltransferase (C12:0), EC 2.3.1.15
   Dodecanoyl-ACP (n-C12:0ACP) + Glycerol 3-phosphate => 1-dodecanoyl-sn-glycerol 3-phosphate + Acyl carrier protein  (cytosol)
   Genes: k141_46_18 or k141_46_19

45. Glycerol-3-phosphate acyltransferase (C16:1), EC 2.3.1.15
   Glycerol 3-phosphate + Cis-hexadec-9-enoyl-[acyl-carrier protein] (n-C16:1) => 1-hexadec-9-enoyl-sn-glycerol 3-phosphate + Acyl carrier protein  (cytosol)
   Genes: k141_46_18 or k141_46_19

46. Glycerophosphodiester phosphodiesterase (Glycerophosphocholine), EC 3.1.4.2, 3.1.4.46
   Sn-Glycero-3-phosphocholine + H2O => Choline + Glycerol 3-phosphate + H+  (cytosol)
   Genes: k141_106_28

47. Glycerophosphodiester phosphodiesterase (Glycerophosphocholine), EC 3.1.4.2, 3.1.4.46
   Sn-Glycero-3-phosphocholine + H2O => Choline + Glycerol 3-phosphate + H+  (periplasm)
   Genes: k141_106_28

48. Glycerophosphodiester phosphodiesterase (Glycerophosphoethanolamine), EC 3.1.4.2, 3.1.4.46
   Sn-Glycero-3-phosphoethanolamine + H2O => Ethanolamine + Glycerol 3-phosphate + H+  (cytosol)
   Genes: k141_106_28

49. Glycerophosphodiester phosphodiesterase (Glycerophosphoethanolamine), EC 3.1.4.2, 3.1.4.46
   Sn-Glycero-3-phosphoethanolamine + H2O => Ethanolamine + Glycerol 3-phosphate + H+  (periplasm)
   Genes: k141_106_28

50. Glycerophosphodiester phosphodiesterase (Glycerophosphoserine), EC 3.1.4.46
   Glycerophosphoserine + H2O => Glycerol 3-phosphate + H+ + L-Serine  (cytosol)
   Genes: k141_106_28

51. Glycerophosphodiester phosphodiesterase (Glycerophosphoserine), EC 3.1.4.46
   Glycerophosphoserine + H2O => Glycerol 3-phosphate + H+ + L-Serine  (periplasm)
   Genes: k141_106_28

52. Glycerophosphodiester phosphodiesterase (Glycerophosphoglycerol), EC 3.1.4.46
   Glycerophosphoglycerol + H2O => Glycerol 3-phosphate + Glycerol + H+  (cytosol)
   Genes: k141_106_28

53. Glycerophosphodiester phosphodiesterase (Glycerophosphoinositol), EC 3.1.4.44
   Sn-Glycero-3-phospho-1-inositol + H2O => Glycerol 3-phosphate + H+ + Myo-Inositol  (cytosol)
   Genes: k141_106_28

54. Glycerophosphodiester phosphodiesterase (Glycerophosphoinositol), EC 3.1.4.44
   Sn-Glycero-3-phospho-1-inositol + H2O => Glycerol 3-phosphate + H+ + Myo-Inositol  (periplasm)
   Genes: k141_106_28

55. Lysophospholipase L2 (2-acylglycerophosphotidate, n-C12:0), EC 3.1.1.5
   2-dodecanoyl-sn-glycerol 3-phosphate + H2O => Dodecanoate (n-C12:0) + Glycerol 3-phosphate + 2 H+  (cytosol)
   Genes: k141_45_56

56. Lysophospholipase L2 (2-acylglycerophosphotidate, n-C16:1)
   2-hexadec-9-enoyl-sn-glycerol 3-phosphate + H2O => Glycerol 3-phosphate + 2 H+ + Hexadecenoate (n-C16:1)  (cytosol)
   Genes: k141_45_56

57. Phosphatidylglycerol phosphate phosphatase (periplasm, n-C14:0), EC 3.1.3.27
   H2O + Phosphatidylglycerophosphate (didodecanoyl, n-C12:0) => Phosphatidylglycerol (didodecanoyl, n-C12:0) + Phosphate  (periplasm)

58. Cardiolipin synthase (periplasmic, n-C12:0)
   2 Phosphatidylglycerol (didodecanoyl, n-C12:0) <=> Cardiolipin (tetradodecanoyl, n-C12:0) + Glycerol  (periplasm)
   Genes: k141_46_113

59. Cardiolipin hydrolase (periplasm, n-C12:0)
   Cardiolipin (tetradodecanoyl, n-C12:0) + H2O => H+ + 1,2-didodecanoyl-sn-glycerol 3-phosphate + Phosphatidylglycerol (didodecanoyl, n-C12:0)  (periplasm)

60. Phospholipase A1 (phosphatidate, n-C12:0) (periplasm), EC 3.1.1.32
   H2O + 1,2-didodecanoyl-sn-glycerol 3-phosphate => 2-dodecanoyl-sn-glycerol 3-phosphate + Dodecanoate (n-C12:0)  (periplasm)

61. Cardiolipin synthase (periplasmic, n-C14:0)
   2 Phosphatidylglycerol (ditetradecanoyl, n-C14:0) <=> Cardiolipin (tetratetradecanoyl, n-C14:0) + Glycerol  (periplasm)
   Genes: k141_46_113

62. Cardiolipin hydrolase (periplasm, n-C14:0)
   Cardiolipin (tetratetradecanoyl, n-C14:0) + H2O => H+ + 1,2-ditetradecanoyl-sn-glycerol 3-phosphate + Phosphatidylglycerol (ditetradecanoyl, n-C14:0)  (periplasm)

63. Phosphatidate phosphatase (periplasmic, n-C14:0)
   H2O + 1,2-ditetradecanoyl-sn-glycerol 3-phosphate => 1,2-Diacyl-sn-glycerol (ditetradecanoyl, n-C14:0) + Phosphate  (periplasm)

64. Cardiolipin synthase (periplasmic, n-C14:1)
   2 Phosphatidylglycerol (ditetradec-7-enoyl, n-C14:1) <=> Cardiolipin (tetratetradec-7-enoyl, n-C14:1) + Glycerol  (periplasm)
   Genes: k141_46_113

65. Cardiolipin hydrolase (periplasm, n-C14:1)
   Cardiolipin (tetratetradec-7-enoyl, n-C14:1) + H2O => H+ + 1,2-ditetradec-7-enoyl-sn-glycerol 3-phosphate + Phosphatidylglycerol (ditetradec-7-enoyl, n-C14:1)  (periplasm)

66. Phosphatidate phosphatase (periplasmic, n-C14:1)
   H2O + 1,2-ditetradec-7-enoyl-sn-glycerol 3-phosphate => 1,2-Diacyl-sn-glycerol (ditetradec-7-enoyl, n-C14:1) + Phosphate  (periplasm)

67. Cardiolipin synthase (periplasmic, n-C16:0)
   2 Phosphatidylglycerol (dihexadecanoyl, n-C16:0) <=> Cardiolipin (tetrahexadecanoyl, n-C16:0) + Glycerol  (periplasm)
   Genes: k141_46_113

68. Cardiolipin hydrolase (periplasm, n-C16:0)
   Cardiolipin (tetrahexadecanoyl, n-C16:0) + H2O => H+ + 1,2-dihexadecanoyl-sn-glycerol 3-phosphate + Phosphatidylglycerol (dihexadecanoyl, n-C16:0)  (periplasm)

69. Phosphatidate phosphatase (periplasmic, n-C16:0), EC 3.1.3.4
   H2O + 1,2-dihexadecanoyl-sn-glycerol 3-phosphate => 1,2-Diacyl-sn-glycerol (dihexadecanoyl, n-C16:0) + Phosphate  (periplasm)

70. Cardiolipin synthase (periplasmic, n-C16:1)
   2 Phosphatidylglycerol (dihexadec-9-enoyl, n-C16:1) <=> Cardiolipin (tetrahexadec-9-enoyl, n-C16:1) + Glycerol  (periplasm)
   Genes: k141_46_113

71. Cardiolipin hydrolase (periplasm, n-C16:1)
   Cardiolipin (tetrahexadec-9-enoyl, n-C16:1) + H2O => H+ + 1,2-dihexadec-9-enoyl-sn-glycerol 3-phosphate + Phosphatidylglycerol (dihexadec-9-enoyl, n-C16:1)  (periplasm)

72. Phospholipase A1 (phosphatidate, n-C16:1) (periplasm)
   H2O + 1,2-dihexadec-9-enoyl-sn-glycerol 3-phosphate => 2-hexadec-9-enoyl-sn-glycerol 3-phosphate + Hexadecenoate (n-C16:1)  (periplasm)

73. Cardiolipin synthase (periplasmic, n-C18:0)
   2 Phosphatidylglycerol (dioctadecanoyl, n-C18:0) <=> Cardiolipin (tetraoctadecanoyl, n-C18:0) + Glycerol  (periplasm)
   Genes: k141_46_113

74. Cardiolipin hydrolase (periplasm, n-C18:0)
   Cardiolipin (tetraoctadecanoyl, n-C18:0) + H2O => H+ + 1,2-dioctadecanoyl-sn-glycerol 3-phosphate + Phosphatidylglycerol (dioctadecanoyl, n-C18:0)  (periplasm)

75. Phosphatidate phosphatase (periplasmic, n-C18:0)
   H2O + 1,2-dioctadecanoyl-sn-glycerol 3-phosphate => 1,2-Diacyl-sn-glycerol (dioctadecanoyl, n-C18:0) + Phosphate  (periplasm)

76. Cardiolipin synthase (periplasmic, n-C18:1)
   2 Phosphatidylglycerol (dioctadec-11-enoyl, n-C18:1) <=> Cardiolipin (tetraoctadec-11-enoyl, n-C18:1) + Glycerol  (periplasm)
   Genes: k141_46_113

77. Cardiolipin hydrolase (periplasm, n-C18:1)
   Cardiolipin (tetraoctadec-11-enoyl, n-C18:1) + H2O => H+ + 1,2-dioctadec-11-enoyl-sn-glycerol 3-phosphate + Phosphatidylglycerol (dioctadec-11-enoyl, n-C18:1)  (periplasm)

78. Phosphatidate phosphatase (periplasmic, n-C18:1)
   H2O + 1,2-dioctadec-11-enoyl-sn-glycerol 3-phosphate => 1,2-Diacyl-sn-glycerol (dioctadec-11-enoyl, n-C18:1) + Phosphate  (periplasm)

79. Phosphatidylglycerol phosphate phosphatase (periplasm, n-C14:0)
   H2O + Phosphatidylglycerophosphate (ditetradecanoyl, n-C14:0) => Phosphatidylglycerol (ditetradecanoyl, n-C14:0) + Phosphate  (periplasm)

80. Phosphatidylglycerol phosphate phosphatase (periplasm, n-C14:1)
   H2O + Phosphatidylglycerophosphate (ditetradec-7-enoyl, n-C14:1) => Phosphatidylglycerol (ditetradec-7-enoyl, n-C14:1) + Phosphate  (periplasm)

81. Phosphatidylglycerol phosphate phosphatase (periplasm, n-C16:0), EC 3.1.3.27
   H2O + Phosphatidylglycerophosphate (dihexadecanoyl, n-C16:0) => Phosphatidylglycerol (dihexadecanoyl, n-C16:0) + Phosphate  (periplasm)

82. Phosphatidylglycerol phosphate phosphatase (periplasm, n-C16:1), EC 3.1.3.27
   H2O + Phosphatidylglycerophosphate (dihexadec-9-enoyl, n-C16:1) => Phosphatidylglycerol (dihexadec-9-enoyl, n-C16:1) + Phosphate  (periplasm)

83. Phosphatidylglycerol phosphate phosphatase (periplasm, n-C18:0), EC 3.1.3.27
   H2O + Phosphatidylglycerophosphate (dioctadecanoyl, n-C18:0) => Phosphatidylglycerol (dioctadecanoyl, n-C18:0) + Phosphate  (periplasm)

84. Phosphatidylglycerol phosphate phosphatase (periplasm, n-C18:1), EC 3.1.3.27
   H2O + Phosphatidylglycerophosphate (dioctadec-11-enoyl, n-C18:1) => Phosphatidylglycerol (dioctadec-11-enoyl, n-C18:1) + Phosphate  (periplasm)

85. Phospholipase A1 (phosphatidylethanolamine, n-C12:0) (periplasm)
   H2O + Phosphatidylethanolamine (didodecanoyl, n-C12:0) => 2-Acyl-sn-glycero-3-phosphoethanolamine (n-C12:0) + Dodecanoate (n-C12:0) + H+  (periplasm)

86. Phospholipase A1 (phosphatidylethanolamine, n-C14:1) (periplasm)
   H2O + Phosphatidylethanolamine (ditetradec-7-enoyl, n-C14:1) => 2-Acyl-sn-glycero-3-phosphoethanolamine (n-C14:1) + H+ + Tetradecenoate (n-C14:1)  (periplasm)

87. Phospholipase A1 (phosphatidylethanolamine, n-C16:1) (periplasm)
   H2O + Phosphatidylethanolamine (dihexadec-9enoyl, n-C16:1) => 2-Acyl-sn-glycero-3-phosphoethanolamine (n-C16:1) + H+ + Hexadecenoate (n-C16:1)  (periplasm)

88. Phospholipase A1 (phosphatidylethanolamine, n-C18:0) (periplasm), EC 3.1.1.32
   H2O + Phosphatidylethanolamine (dioctadecanoyl, n-C18:0) => 2-Acyl-sn-glycero-3-phosphoethanolamine (n-C18:0) + H+ + Octadecanoate (n-C18:0)  (periplasm)

89. Phospholipase A1 (phosphatidylethanolamine, n-C18:1) (periplasm)
   H2O + Phosphatidylethanolamine (dioctadec-11-enoyl, n-C18:1) => 2-Acyl-sn-glycero-3-phosphoethanolamine (n-C18:1) + H+ + Octadecenoate (n-C18:1)  (periplasm)

Genes: k141_46_18, k141_46_19, k141_183_68, k141_47_47, k141_46_113, k141_101_51, k141_116_75, k141_161_51, k141_116_26, k141_166_82, k141_106_28, k141_45_56, k141_42_52